One subsystem of modelPP_Insulin (edkerk/pcSecYeastSpecies), a genome-scale metabolic model of Komagataella phaffii GS115: 8 reactions.
The model file names no subsystems; reactions are grouped by the subsystem or pathway that their identifiers have in BiGG, VMH, KEGG or MetaCyc, so a group may be only a fragment of its pathway.

1. acyl-CoA dehydrogenase (isovaleryl-CoA), mitochondrial, EC 1.3.8.4, 1.3.8.7, 1.3.99.10
   NAD+ + 3-Methylbutanoyl-CoA → H+ + NADH + 3-Methylcrotonyl-CoA  (mitochondrion)

2. methylcrotonoyl-CoA carboxylase, mitochondrial, EC 6.4.1.4
   ATP + Bicarbonate + 3-Methylcrotonyl-CoA → H+ + Phosphate + ADP + 3-Methylglutaconyl-CoA  (mitochondrion)

3. methylglutaconyl-CoA hydratase (reversible), mitochondrial, EC 4.2.1.18
   H2O + 3-Methylglutaconyl-CoA ⇌ Hydroxymethylglutaryl-CoA  (mitochondrion)

4. acyl-CoA dehydrogenase (isobutyryl-CoA), mitochondrial, EC 1.3.8, 1.3.99.3
   NAD+ + 2-Methylpropanoyl-CoA → H+ + NADH + 2-Methylprop-2-enoyl-CoA  (mitochondrion)

5. 3-hydroxyacyl-CoA dehydratase (3-hydroxyisobutyryl-CoA) (mitochondria), EC 4.2.1.17
   H2O + 2-Methylprop-2-enoyl-CoA → (S)-3-Hydroxyisobutyryl-CoA  (mitochondrion)

6. Dihydroxy-acid dehydratase (2,3-dihydroxy-3-methylpentanoate), EC 4.2.1.9
   (R)-2,3-Dihydroxy-3-methylpentanoate → H2O + (S)-3-Methyl-2-oxopentanoate  (cytoplasm) Closed in the default model.

7. 3-hydroxyacyl-CoA dehydrogenase (2-Methylacetoacetyl-CoA), mitochondrial, EC 1.1.1.178, 1.1.1.35
   NAD+ + (2S,3S)-3-Hydroxy-2-methylbutanoyl-CoA ⇌ H+ + NADH + 2-Methylacetoacetyl-CoA  (mitochondrion)

8. 3-hydroxyisobutyrate dehydrogenase, mitochondrial, EC 1.1.1.31
   NAD+ + (S)-3-Hydroxyisobutyrate ⇌ H+ + NADH + (S)-Methylmalonate semialdehyde  (mitochondrion)

Subsystem: Valine, leucine, and isoleucine metabolism